# Triacylglycerol Metabolism TG(14:0/14:0/16:1(9Z)) (SMP0006807, PW007665)

Organism: Saccharomyces cerevisiae
Category: Metabolic

## Summary
A triglyceride (TG, triacylglycerol, TAG, or triacylglyceride) is an ester derived from glycerol and three fatty acids. The biosynthesis of triacylglycerol is localized to the endoplasmic reticulum membrane and starts with glycerol 3-phosphate reacting with acyl-CoA through a glycerol-3-phosphate O-acyltransferase resulting in the release of lysophosphatidic acid (LPA). This, in turn, reacts with an acyl-CoA through a lipase complex resulting in the release of CoA and phosphatidic acid. Phosphatidic acid reacts with water through a phosphatidic acid phosphohydrolase 1 resulting in the release of a phosphate and a diacylglycerol. This reaction can be reversed through a CTP-dependent diacylglycerol kinase. The diacylglycerol reacts in the endoplasmic reticulum with an acyl-CoA through a diacylglycerol O-acyltransferase resulting in the release of coenzyme A and a triacylglycerol. Triacylglycerol metabolism begins with a reaction with water through lipase resulting in the release of a fatty acid, hydrogen ion, and a diacylglycerol. Diacylglycerol then reacts with a lipase 3 resulting in the release of a fatty acid and a monoacylglycerol. Monoacylglycerol reacts with monoglyceride lipase resulting in the release of a fatty acid in glycerol.

## Proteins
Lipase 3 (TGL3, P40308); Lipase 2 (TGL2, P54857); Lipase 5 (TGL5, Q12043); Lipase 4 (TGL4, P36165); Diacylglycerol O-acyltransferase 1 (DGA1, Q08650); Sterol esterase TGL1 (TGL1, P34163); Monoglyceride lipase (YJU3, P28321); Glycerol-3-phosphate O-acyltransferase 2 (GPT2, P36148); Glycerol-3-phosphate O-acyltransferase 1 (SCT1, P32784); acyl-CoA:lyso-phospholipid acyltransferase (ALE1, Q08548); Probable 1-acyl-sn-glycerol-3-phosphate acyltransferase (SLC1, P33333); Lysophosphatidic acid:oleoyl-CoA acyltransferase 1 (LOA1, Q06508); glycerol-3-phosphate O-acyltransferase / dihydroxyacetone phosphate acyltransferase (GPT2, P36148); CTP-dependent diacylglycerol kinase 1 (DGK1, Q12382); Phosphatidic acid phosphohydrolase 1 (PAH1, P32567)

## Metabolites
CDP; Coenzyme A; Cytidine triphosphate; DG(14:0/16:1(9Z)/0:0); Fatty Acid; Glycerol; Glycerol 3-phosphate; Hydrogen Ion; LPA(14:0/0:0); MG(14:0/0:0/0:0); PA(14:0/16:1(9Z)); Palmitic acid; Phosphate; TG(14:0/14:0/16:1(9Z)); Water; long-chain fatty acyl-CoA

## Reactions and transport
1. long-chain fatty acyl-CoA + Glycerol 3-phosphate => Coenzyme A + LPA(14:0/0:0); catalyst: Glycerol-3-phosphate O-acyltransferase (GPT2, SCT1); EC 2.3.1.15,2.3.1.42
2. long-chain fatty acyl-CoA + LPA(14:0/0:0) => Coenzyme A + PA(14:0/16:1(9Z)); catalyst: oleoyl-CoA: lysophosphatidate acyltransferase (LOA1, ALE1, TGL4, SLC1, TGL5); EC 2.3.1.23,2.3.1.51
3. Water + PA(14:0/16:1(9Z)) => DG(14:0/16:1(9Z)/0:0) + Phosphate; catalyst: Phosphatidic acid phosphohydrolase 1 (PAH1); EC 3.1.3.4
4. Water + DG(14:0/16:1(9Z)/0:0) => Palmitic acid + Hydrogen Ion + MG(14:0/0:0/0:0); catalyst: Lipase 3 (TGL3); EC 3.1.1.3
5. MG(14:0/0:0/0:0) + DG(14:0/16:1(9Z)/0:0) => TG(14:0/14:0/16:1(9Z))
6. Water + TG(14:0/14:0/16:1(9Z)) => Hydrogen Ion + Fatty Acid + DG(14:0/16:1(9Z)/0:0); catalyst: triacylglycerol lipase complex (TGL3, TGL4, TGL5, TGL1, TGL2); EC 3.1.1.13
7. long-chain fatty acyl-CoA + DG(14:0/16:1(9Z)/0:0) => Coenzyme A + TG(14:0/14:0/16:1(9Z)); catalyst: Diacylglycerol O-acyltransferase 1 (DGA1); EC 2.3.1.20,2.3.1.22
8. Cytidine triphosphate + DG(14:0/16:1(9Z)/0:0) => CDP + Hydrogen Ion + PA(14:0/16:1(9Z)); catalyst: CTP-dependent diacylglycerol kinase 1 (DGK1); EC 2.7.1.174
9. Water + MG(14:0/0:0/0:0) => Glycerol + Palmitic acid + Hydrogen Ion; catalyst: Monoglyceride lipase (YJU3); EC 3.1.1.23
10. long-chain fatty acyl-CoA + Glycerol 3-phosphate => Coenzyme A + LPA(14:0/0:0); catalyst: glycerol-3-phosphate O-acyltransferase / dihydroxyacetone phosphate acyltransferase (GPT2); EC 2.3.1.15,2.3.1.42

## References
PMID 10515935, PMID 16916618, PMID 16267052